Helicobacter pylori 26695 (Tharos-ux/miscoto_tp): Valine, leucine, and isoleucine metabolism
Organism: Helicobacter pylori 26695
14 reactions and 5 genes.

- UREE + ETHYL_ACETATE <-> DMAPP in the cytosol. MaReaction1 (EC 1.1.1.86), encoded by 0000000.0.peg.344.
- MEVALONATE <-> MVD1 in the cytosol. MaReaction2 (EC 1.1.1.86), encoded by 0000000.0.peg.344.
- MVD1 <-> MVA in the cytosol. MaReaction3 (EC 1.1.1.86), encoded by 0000000.0.peg.344.
- (R)-2,3-Dihydroxy-3-methylpentanoate + NADP+ <-> (R)-3-Hydroxy-3-methyl-2-oxopentanoate + H+ + NADPH in the cytosol. (R)-2,3-Dihydroxy-3-methylpentanoate:NADP+ oxidoreductase (EC 1.1.1.86), encoded by 0000000.0.peg.344.
- (S)-2-Aceto-2-hydroxybutanoate <-> (R)-3-Hydroxy-3-methyl-2-oxopentanoate in the cytosol. (S)-2-Aceto-2-hydroxybutanoate isomerase (EC 1.1.1.86, 5.4.99.3), encoded by 0000000.0.peg.344.
- 2-Oxoglutarate + L-isoleucine <-> L-glutamate(1-) + 3-methyl-2-oxopentanoate in the cytosol. isoleucine transaminase (EC 2.6.1.42), encoded by 0000000.0.peg.1542.
- 2-Oxoglutarate + L-leucine <-> L-glutamate(1-) + 4-methyl-2-oxopentanoate in the cytosol. leucine transaminase (EC 2.6.1.6), encoded by 0000000.0.peg.1542.
- 2-Oxoglutarate + L-valine <-> L-glutamate(1-) + 3-methyl-2-oxobutanoate in the cytosol. valine transaminase (EC 2.6.1.42), encoded by 0000000.0.peg.1542.
- NADP+ + (R)-2,3-Dihydroxy-3-methylbutanoate <-> H+ + NADPH + (S)-2-Acetolactate in the cytosol. ketol-acid reductoisomerase (2,3-dihydroxy-3-methylbutanoate) (EC 1.1.1.86), encoded by 0000000.0.peg.344.
- (S)-2-Acetolactate <-> 2-Oxo-3-hydroxyisovalerate in the cytosol. (S)-2-Acetolactate isomerase (EC 5.4.99.3, 1.1.1.86), encoded by 0000000.0.peg.344.
- NADP+ + (R)-2,3-Dihydroxy-3-methylbutanoate <-> H+ + NADPH + 2-Oxo-3-hydroxyisovalerate in the cytosol. ketol-acid reductoisomerase (2,3-dihydroxy-3-methylbutanoate) (EC 1.1.1.86), encoded by 0000000.0.peg.344.
- CoA + 2-methylacetoacetyl-CoA(4-) -> Acetyl-CoA + Propanoyl-CoA in the cytosol. 2-Methylacetyl-CoA thiolase (EC 2.3.1.16), encoded by 0000000.0.peg.721.
- acetoacetate + Succinyl-CoA <-> Acetoacetyl-CoA + Succinate in the cytosol. 3-oxoacid CoA-transferase (Succinyl-CoA: acetoacetate) (EC 2.8.3.5), encoded by 0000000.0.peg.722 and 0000000.0.peg.723.
- H+ + 3-Carboxy-4-methyl-2-oxopentanoate -> CO2 + 4-methyl-2-oxopentanoate in the cytosol. 2-Oxo-4-methyl-3-carboxypentanoate decarboxylation (EC 1.1.1.85), no gene assigned.

Genes: 0000000.0.peg.344, 0000000.0.peg.1542, 0000000.0.peg.721, 0000000.0.peg.722, 0000000.0.peg.723